One subsystem of AGORA2 Klebsiella pneumoniae subsp pneumoniae KPNIH6, a genome-scale metabolic model of Klebsiella pneumoniae subsp pneumoniae KPNIH6, version 2.01: 490 reactions (part 3 of 3).
Reactions are grouped by the subsystem they have in other AGORA2 strains.

- methanol [periplasm] ⇌ methanol [cytoplasm]. Methanol Diffusion, periplasmatic, no gene assigned.
- L-methionyl-L-alanine [extracellular] ⇌ L-methionyl-L-alanine [periplasm]. L-methionyl-L-alanine diffusion extracellular to periplasm, no gene assigned.
- ATP [cytoplasm] + H2O [cytoplasm] + L-methionyl-L-alanine [periplasm] → ADP [cytoplasm] + H+ [cytoplasm] + L-methionyl-L-alanine [cytoplasm] + phosphate [cytoplasm]. L-methionyl-L-alanine transport via ABC system, periplasmatic, no gene assigned.
- L-methionine-R-sulfoxide [extracellular] ⇌ L-methionine-R-sulfoxide [periplasm]. L-methionine-R-sulfoxide diffusion extracellular to periplasm, no gene assigned.
- ATP [cytoplasm] + H2O [cytoplasm] + L-methionine-R-sulfoxide [periplasm] → ADP [cytoplasm] + H+ [cytoplasm] + L-methionine-R-sulfoxide [cytoplasm] + phosphate [cytoplasm]. L-methionine R-oxide transport via ABC system, periplasmatic, no gene assigned.
- L-Methionine Sulfoxide [extracellular] ⇌ L-Methionine Sulfoxide [periplasm]. L-Methionine Sulfoxide diffusion extracellular to periplasm, no gene assigned.
- ATP [cytoplasm] + H2O [cytoplasm] + L-Methionine Sulfoxide [periplasm] → ADP [cytoplasm] + H+ [cytoplasm] + L-Methionine Sulfoxide [cytoplasm] + phosphate [cytoplasm]. L-methionine S-oxide transport via ABC system, periplasmatic, no gene assigned.
- D-Methionine [extracellular] ⇌ D-Methionine [periplasm]. D-Methionine diffusion extracellular to periplasm, no gene assigned.
- ATP [cytoplasm] + H2O [cytoplasm] + D-Methionine [periplasm] → ADP [cytoplasm] + H+ [cytoplasm] + D-Methionine [cytoplasm] + phosphate [cytoplasm]. D-methionine transport via ABC system, periplasmatic, no gene assigned.
- L-methionine [extracellular] ⇌ L-methionine [periplasm]. L-methionine diffusion extracellular to periplasm, no gene assigned.
- ATP [cytoplasm] + H2O [cytoplasm] + L-methionine [periplasm] → ADP [cytoplasm] + H+ [cytoplasm] + L-methionine [cytoplasm] + phosphate [cytoplasm]. L-methionine transport via ABC system, periplasmatic, no gene assigned.
- magnesium [extracellular] ⇌ magnesium [periplasm]. magnesium diffusion extracellular to periplasm, no gene assigned.
- ATP [cytoplasm] + H2O [cytoplasm] + magnesium [periplasm] → ADP [cytoplasm] + H+ [cytoplasm] + magnesium [cytoplasm] + phosphate [cytoplasm]. magnesium transport via ABC system, periplasmatic, no gene assigned.
- magnesium [cytoplasm] ⇌ magnesium [periplasm]. magnesium transport in/out via permease (no H+), periplasmatic, no gene assigned.
- Menaquinone 8 [cytoplasm] ⇌ Menaquinone 8 [periplasm]. Menaquinone Secretion/ Uptake (Menaquinone 8), periplasmatic, no gene assigned.
- Menaquinone 8 [extracellular] ⇌ Menaquinone 8 [periplasm]. Menaquinone 8 diffusion extracellular to periplasm, no gene assigned.
- methylammonium [cytoplasm] ⇌ methylammonium [periplasm]. Facilitated Diffusion via Aquaporin into Extracellular Space, periplasmatic, no gene assigned.
- methylammonium [extracellular] ⇌ methylammonium [periplasm]. methylammonium diffusion extracellular to periplasm, no gene assigned.
- Mn2+ [extracellular] ⇌ Mn2+ [periplasm]. Mn2+ diffusion extracellular to periplasm, no gene assigned.
- ATP [cytoplasm] + H2O [cytoplasm] + Mn2+ [periplasm] → ADP [cytoplasm] + H+ [cytoplasm] + Mn2+ [cytoplasm] + phosphate [cytoplasm]. manganese transport via ABC system, periplasmatic, no gene assigned.
- H+ [periplasm] + Mn2+ [periplasm] → H+ [cytoplasm] + Mn2+ [cytoplasm]. manganese transport in via proton symport, periplasmatic, no gene assigned.
- D-Mannitol [extracellular] ⇌ D-Mannitol [periplasm]. D-Mannitol diffusion extracellular to periplasm, no gene assigned.
- D-Mannitol [periplasm] + Phosphoenolpyruvate [cytoplasm] → D-Mannitol 1-phosphate [cytoplasm] + Pyruvate [cytoplasm]. mannitol transport via PEP:Pyr PTS, periplasmatic, no gene assigned.
- 3-(n-Morpholino)Propanesulfonic Acid [extracellular] ⇌ 3-(n-Morpholino)Propanesulfonic Acid [periplasm]. 3-(n-Morpholino)Propanesulfonic Acid diffusion extracellular to periplasm, no gene assigned.
- ATP [cytoplasm] + H2O [cytoplasm] + 3-(n-Morpholino)Propanesulfonic Acid [periplasm] → ADP [cytoplasm] + H+ [cytoplasm] + 3-(n-Morpholino)Propanesulfonic Acid [cytoplasm] + phosphate [cytoplasm]. MOPS transport via ABC system, periplasmatic, no gene assigned.
- methanesulfonate [extracellular] ⇌ methanesulfonate [periplasm]. methanesulfonate diffusion extracellular to periplasm, no gene assigned.
- ATP [cytoplasm] + H2O [cytoplasm] + methanesulfonate [periplasm] → ADP [cytoplasm] + H+ [cytoplasm] + methanesulfonate [cytoplasm] + phosphate [cytoplasm]. methanesulfonate transport via ABC system (periplasm), periplasmatic, no gene assigned.
- Sodium [extracellular] ⇌ Sodium [periplasm]. Sodium diffusion extracellular to periplasm, no gene assigned.
- H+ [cytoplasm] + Nicotinate [cytoplasm] ⇌ H+ [periplasm] + Nicotinate [periplasm]. Nicotinic acid transport by proton symport reversible, periplasmatic, no gene assigned.
- Nicotinate [extracellular] ⇌ Nicotinate [periplasm]. Nicotinate diffusion extracellular to periplasm, no gene assigned.
- H+ [periplasm] + Sodium [cytoplasm] → H+ [cytoplasm] + Sodium [periplasm]. sodium transport out via proton antiport, periplasmatic, no gene assigned.
- H+ [cytoplasm] + Nicotinamide [cytoplasm] ⇌ H+ [periplasm] + Nicotinamide [periplasm]. Nicotinamide transport by proton symport reversible, periplasmatic, no gene assigned.
- Nicotinamide [extracellular] ⇌ Nicotinamide [periplasm]. Nicotinamide diffusion extracellular to periplasm, no gene assigned.
- Nitrosochloramphenicol [extracellular] ⇌ Nitrosochloramphenicol [periplasm]. Nitrosochloramphenicol diffusion extracellular to periplasm, no gene assigned.
- Ammonium [periplasm] ⇌ Ammonium [cytoplasm]. Transport of Ammonium ion, periplasmatic, no gene assigned.
- Ammonium [extracellular] ⇌ Ammonium [periplasm]. Ammonium diffusion extracellular to periplasm, no gene assigned.
- nickel [extracellular] ⇌ nickel [periplasm]. nickel diffusion extracellular to periplasm, no gene assigned.
- ATP [cytoplasm] + H2O [cytoplasm] + nickel [periplasm] → ADP [cytoplasm] + H+ [cytoplasm] + nickel [cytoplasm] + phosphate [cytoplasm]. nickel transport via ABC system, periplasmatic, no gene assigned.
- NMN [extracellular] ⇌ NMN [periplasm]. NMN diffusion extracellular to periplasm, no gene assigned.
- NMN [periplasm] → NMN [cytoplasm]. NMN permease, periplasmatic, no gene assigned.
- Nitrite [extracellular] ⇌ Nitrite [periplasm]. Nitrite diffusion extracellular to periplasm, no gene assigned.
- H+ [periplasm] + Nitrite [periplasm] ⇌ H+ [cytoplasm] + Nitrite [cytoplasm]. nitrite transport in via proton symport, reversible, periplasmatic, no gene assigned.
- Nitrite [cytoplasm] + Nitrate [periplasm] → Nitrite [periplasm] + Nitrate [cytoplasm]. nitrate transport in via nitrite antiport, periplasmatic, no gene assigned.
- Nitrate [extracellular] ⇌ Nitrate [periplasm]. Nitrate diffusion extracellular to periplasm, no gene assigned.
- ATP [cytoplasm] + H2O [cytoplasm] + Nitrate [periplasm] → ADP [cytoplasm] + H+ [cytoplasm] + Nitrate [cytoplasm] + phosphate [cytoplasm]. nitrate transport via ABC system, periplasmatic (EC 3.6.3.26), no gene assigned.
- H+ [periplasm] + Nitrate [periplasm] → H+ [cytoplasm] + Nitrate [cytoplasm]. nitrate transport in via proton symport, periplasmatic, no gene assigned.
- Nitrazepam, Benzalin, Neozepam [extracellular] ⇌ Nitrazepam, Benzalin, Neozepam [periplasm]. Nitrazepam, Benzalin, Neozepam diffusion extracellular to periplasm, no gene assigned.
- O2 [periplasm] → O2 [cytoplasm]. O2 transport in via diffusion, periplasmatic, no gene assigned.
- O2 [extracellular] ⇌ O2 [periplasm]. O2 diffusion extracellular to periplasm, no gene assigned.
- octadecanoate (n-C18:0) [extracellular] ⇌ octadecanoate (n-C18:0) [periplasm]. octadecanoate (n-C18:0) diffusion extracellular to periplasm, no gene assigned.
- H+ [periplasm] + octadecanoate (n-C18:0) [periplasm] → H+ [cytoplasm] + octadecanoate (n-C18:0) [cytoplasm]. Octadecanoate transport via proton symport, periplasmatic, no gene assigned.
- oxalate(2-) [cytoplasm] → oxalate(2-) [periplasm]. Oxalate secretion by diffusion, periplasmatic, no gene assigned.
- oxalate(2-) [extracellular] ⇌ oxalate(2-) [periplasm]. oxalate(2-) diffusion extracellular to periplasm, no gene assigned.
- Lead [extracellular] ⇌ Lead [periplasm]. Lead diffusion extracellular to periplasm, no gene assigned.
- ATP [cytoplasm] + H2O [cytoplasm] + Lead [cytoplasm] → ADP [cytoplasm] + H+ [cytoplasm] + Lead [periplasm] + phosphate [cytoplasm]. Lead (Pb+2) ABC transporter, periplasmatic, no gene assigned.
- p-Cresol [extracellular] ⇌ p-Cresol [periplasm]. p-Cresol diffusion extracellular to periplasm, no gene assigned.
- H+ [periplasm] + p-Cresol [periplasm] ⇌ H+ [cytoplasm] + p-Cresol [cytoplasm]. p-cresol transport via proton symport, periplasmatic, no gene assigned.
- Protoheme [extracellular] ⇌ Protoheme [periplasm]. Protoheme diffusion extracellular to periplasm, no gene assigned.
- ATP [cytoplasm] + H2O [cytoplasm] + Protoheme [periplasm] → ADP [cytoplasm] + H+ [cytoplasm] + Protoheme [cytoplasm] + phosphate [cytoplasm]. Heme transport via ABC system, periplasmatic, no gene assigned.
- L-phenylalanine [extracellular] ⇌ L-phenylalanine [periplasm]. L-phenylalanine diffusion extracellular to periplasm, no gene assigned.
- H+ [periplasm] + L-phenylalanine [periplasm] → H+ [cytoplasm] + L-phenylalanine [cytoplasm]. L-phenylalanine transport via proton symport, periplasmatic, no gene assigned.
- L-phenylalanine [periplasm] ⇌ L-phenylalanine [cytoplasm]. Transport of L-Phenylalanine  via Diffusion, periplasmatic, no gene assigned.
- Pimelate [extracellular] ⇌ Pimelate [periplasm]. Pimelate diffusion extracellular to periplasm, no gene assigned.
- Pimelate [periplasm] ⇌ Pimelate [cytoplasm]. pimelate transport via diffusion, reversible, periplasmatic, no gene assigned.
- ATP [cytoplasm] + H2O [cytoplasm] + phosphate [periplasm] → ADP [cytoplasm] + H+ [cytoplasm] + 2 phosphate [cytoplasm]. phosphate transport via ABC system, periplasmatic, no gene assigned.
- H+ [periplasm] + phosphate [periplasm] → H+ [cytoplasm] + phosphate [cytoplasm]. PIt6b irreversible, periplasmatic, no gene assigned.
- 3 Sodium [periplasm] + phosphate [periplasm] → 3 Sodium [cytoplasm] + phosphate [cytoplasm]. PIt7ir, periplasmatic, no gene assigned.
- phosphate [extracellular] ⇌ phosphate [periplasm]. hydrogenphosphate diffusion extracellular to periplasm, no gene assigned.
- (R)-Pantothenate [extracellular] ⇌ (R)-Pantothenate [periplasm]. (R)-Pantothenate diffusion extracellular to periplasm, no gene assigned.
- Sodium [periplasm] + (R)-Pantothenate [periplasm] → Sodium [cytoplasm] + (R)-Pantothenate [cytoplasm]. Pantothenate sodium symporter, periplasmatic, no gene assigned.
- Diphosphate [cytoplasm] → Diphosphate [periplasm]. Diphosphate exporter, periplasmatic, no gene assigned.
- Diphosphate [extracellular] ⇌ Diphosphate [periplasm]. Diphosphate diffusion extracellular to periplasm, no gene assigned.
- Phenylpropanoate [extracellular] ⇌ Phenylpropanoate [periplasm]. Phenylpropanoate diffusion extracellular to periplasm, no gene assigned.
- H+ [periplasm] + Phenylpropanoate [periplasm] ⇌ H+ [cytoplasm] + Phenylpropanoate [cytoplasm]. 3-phenylpropionate transport via proton symport, reversible, periplasmatic, no gene assigned.
- L-proline [extracellular] ⇌ L-proline [periplasm]. L-proline diffusion extracellular to periplasm, no gene assigned.
- L-proline [periplasm] ⇌ L-proline [cytoplasm]. Transport of Proline via Pat4, periplasmatic, no gene assigned.
- ATP [cytoplasm] + H2O [cytoplasm] + L-proline [periplasm] → ADP [cytoplasm] + H+ [cytoplasm] + phosphate [cytoplasm] + L-proline [cytoplasm]. L-proline transport via ABC system, periplasmatic, no gene assigned.
- H+ [periplasm] + L-proline [periplasm] → H+ [cytoplasm] + L-proline [cytoplasm]. L proline transport in via proton symport, periplasmatic, no gene assigned.
- Sodium [periplasm] + L-proline [periplasm] → Sodium [cytoplasm] + L-proline [cytoplasm]. Na+/Proline-L Symporter, periplasmatic, no gene assigned.
- Putrescine [extracellular] ⇌ Putrescine [periplasm]. Putrescine diffusion extracellular to periplasm, no gene assigned.
- ATP [cytoplasm] + H2O [cytoplasm] + Putrescine [periplasm] → ADP [cytoplasm] + H+ [cytoplasm] + phosphate [cytoplasm] + Putrescine [cytoplasm]. Putrescine-ABC transport, periplasmatic (EC 3.6.3.31), no gene assigned.
- R406 [extracellular] ⇌ R406 [periplasm]. R406 diffusion extracellular to periplasm, no gene assigned.
- R788 (Fostamatinib) [extracellular] ⇌ R788 (Fostamatinib) [periplasm]. R788 (Fostamatinib) diffusion extracellular to periplasm, no gene assigned.
- Raffinose [extracellular] ⇌ Raffinose [periplasm]. Raffinose diffusion extracellular to periplasm, no gene assigned.
- ATP [cytoplasm] + H2O [cytoplasm] + Raffinose [periplasm] → ADP [cytoplasm] + H+ [cytoplasm] + phosphate [cytoplasm] + Raffinose [cytoplasm]. raffinose transport via ABC system (import), periplasmatic, no gene assigned.
- Riboflavin [extracellular] ⇌ Riboflavin [periplasm]. Riboflavin diffusion extracellular to periplasm, no gene assigned.
- H+ [periplasm] + Riboflavin [periplasm] ⇌ H+ [cytoplasm] + Riboflavin [cytoplasm]. riboflavin transport in via proton symport reversible, periplasmatic, no gene assigned.
- D-ribose [extracellular] ⇌ D-ribose [periplasm]. D-ribose diffusion extracellular to periplasm, no gene assigned.
- ATP [cytoplasm] + H2O [cytoplasm] + D-ribose [periplasm] → ADP [cytoplasm] + H+ [cytoplasm] + phosphate [cytoplasm] + D-ribose [cytoplasm]. D-ribose transport via ABC system, periplasmatic (EC 3.6.3.17), no gene assigned.
- ATP [cytoplasm] + H2O [cytoplasm] + D-ribose [cytoplasm] → ADP [cytoplasm] + H+ [cytoplasm] + phosphate [cytoplasm] + D-ribose [periplasm]. D-ribose transport out via ABC system, periplasmatic, no gene assigned.
- L-Rhamnose [extracellular] ⇌ L-Rhamnose [periplasm]. L-Rhamnose diffusion extracellular to periplasm, no gene assigned.
- H+ [periplasm] + L-Rhamnose [periplasm] ⇌ H+ [cytoplasm] + L-Rhamnose [cytoplasm]. L-rhamnose transport via proton symport, periplasmatic, no gene assigned.
- Salicin [extracellular] ⇌ Salicin [periplasm]. Salicin diffusion extracellular to periplasm, no gene assigned.
- Phosphoenolpyruvate [cytoplasm] + Salicin [periplasm] → Pyruvate [cytoplasm] + Salicin 6-phosphate [cytoplasm]. salicin transport via PEP:Pyr PTS, periplasmatic, no gene assigned.
- D-glucitol [extracellular] ⇌ D-glucitol [periplasm]. D-glucitol diffusion extracellular to periplasm, no gene assigned.
- Phosphoenolpyruvate [cytoplasm] + D-glucitol [periplasm] → Pyruvate [cytoplasm] + D-Sorbitol 6-phosphate [cytoplasm]. D sorbitol transport via PEPPyr PTS, periplasmatic, no gene assigned.
- D-serine [extracellular] ⇌ D-serine [periplasm]. D-serine diffusion extracellular to periplasm, no gene assigned.
- H+ [periplasm] + D-serine [periplasm] ⇌ H+ [cytoplasm] + D-serine [cytoplasm]. d_Serine transport via proton symport, periplasmatic, no gene assigned.
- L-serine [extracellular] ⇌ L-serine [periplasm]. L-serine diffusion extracellular to periplasm, no gene assigned.
- H+ [periplasm] + L-serine [periplasm] → H+ [cytoplasm] + L-serine [cytoplasm]. Major Facilitator (Mfs) Tcdb:2.A.18.8.1, periplasmatic, no gene assigned.
- L-serine [periplasm] ⇌ L-serine [cytoplasm]. Major Facilitator (Mfs) Tcdb:2.A.1.44.1, periplasmatic, no gene assigned.
- Siroheme [extracellular] ⇌ Siroheme [periplasm]. Siroheme diffusion extracellular to periplasm, no gene assigned.
- ATP [cytoplasm] + H2O [cytoplasm] + Siroheme [periplasm] → ADP [cytoplasm] + H+ [cytoplasm] + phosphate [cytoplasm] + Siroheme [cytoplasm]. Siroheme transport via ABC system, periplasmatic, no gene assigned.
- sulfate [extracellular] ⇌ sulfate [periplasm]. sulfate diffusion extracellular to periplasm, no gene assigned.
- H+ [periplasm] + sulfate [periplasm] ⇌ H+ [cytoplasm] + sulfate [cytoplasm]. sulfate transport in via proton symport, periplasmatic, no gene assigned.
- ATP [cytoplasm] + H2O [cytoplasm] + sulfate [periplasm] → ADP [cytoplasm] + H+ [cytoplasm] + phosphate [cytoplasm] + sulfate [cytoplasm]. sulfate transport via ABC system, periplasmatic (EC 3.6.3.25), no gene assigned.
- Spermidine [extracellular] ⇌ Spermidine [periplasm]. Spermidine diffusion extracellular to periplasm, no gene assigned.
- ATP [cytoplasm] + H2O [cytoplasm] + Spermidine [periplasm] → ADP [cytoplasm] + H+ [cytoplasm] + phosphate [cytoplasm] + Spermidine [cytoplasm]. spermidine transport via ABC system, periplasmatic (EC 3.6.3.31), no gene assigned.
- L-Sorbose [extracellular] ⇌ L-Sorbose [periplasm]. L-Sorbose diffusion extracellular to periplasm, no gene assigned.
- ATP [cytoplasm] + H2O [cytoplasm] + L-Sorbose [periplasm] → ADP [cytoplasm] + H+ [cytoplasm] + phosphate [cytoplasm] + L-Sorbose [cytoplasm]. L-sorbose transport via ABC system, periplasmatic, no gene assigned.
- Stachyose [extracellular] ⇌ Stachyose [periplasm]. Stachyose diffusion extracellular to periplasm, no gene assigned.
- ATP [cytoplasm] + H2O [cytoplasm] + Stachyose [periplasm] → ADP [cytoplasm] + H+ [cytoplasm] + phosphate [cytoplasm] + Stachyose [cytoplasm]. stachyose transport via ABC system (import), periplasmatic, no gene assigned.
- Succinate [extracellular] ⇌ Succinate [periplasm]. Succinate diffusion extracellular to periplasm, no gene assigned.
- 2 H+ [periplasm] + Succinate [periplasm] → 2 H+ [cytoplasm] + Succinate [cytoplasm]. succinate transport via proton symport (2 H), periplasmatic, no gene assigned.
- Succinate [cytoplasm] ⇌ Succinate [periplasm]. Succinate transport via diffusion, periplasmatic, no gene assigned.
- 3 H+ [periplasm] + Succinate [periplasm] → 3 H+ [cytoplasm] + Succinate [cytoplasm]. Succintate transport via proton symport (3 H), periplasmatic, no gene assigned.
- Sucrose [extracellular] ⇌ Sucrose [periplasm]. Sucrose diffusion extracellular to periplasm, no gene assigned.
- Phosphoenolpyruvate [cytoplasm] + Sucrose [periplasm] → Pyruvate [cytoplasm] + Sucrose 6-phosphate [cytoplasm]. sucrose transport via PEP:Pyr PTS, periplasmatic, no gene assigned.
- sulfoacetate [extracellular] ⇌ sulfoacetate [periplasm]. sulfoacetate diffusion extracellular to periplasm, no gene assigned.
- ATP [cytoplasm] + H2O [cytoplasm] + sulfoacetate [periplasm] → ADP [cytoplasm] + H+ [cytoplasm] + phosphate [cytoplasm] + sulfoacetate [cytoplasm]. sulfoacetate transport via ABC system, periplasmatic, no gene assigned.
- Taurine [extracellular] ⇌ Taurine [periplasm]. Taurine diffusion extracellular to periplasm, no gene assigned.
- ATP [cytoplasm] + H2O [cytoplasm] + Taurine [periplasm] → ADP [cytoplasm] + H+ [cytoplasm] + phosphate [cytoplasm] + Taurine [cytoplasm]. taurine transport via ABC system, periplasmatic (EC 3.6.3.36), no gene assigned.
- taurocholate [extracellular] ⇌ taurocholate [periplasm]. Taurocholate diffusion extracellular to periplasm, no gene assigned.
- taurochenodeoxycholate [extracellular] ⇌ taurochenodeoxycholate [periplasm]. taurochenodeoxycholate diffusion extracellular to periplasm, no gene assigned.
- Taurodeoxycholic acid [extracellular] ⇌ Taurodeoxycholic acid [periplasm]. Taurodeoxycholic acid diffusion extracellular to periplasm, no gene assigned.
- Thiamin [extracellular] ⇌ Thiamin [periplasm]. Thiamin diffusion extracellular to periplasm, no gene assigned.
- ATP [cytoplasm] + H2O [cytoplasm] + Thiamin [periplasm] → ADP [cytoplasm] + H+ [cytoplasm] + phosphate [cytoplasm] + Thiamin [cytoplasm]. thiamine transport via ABC system, periplasmatic, no gene assigned.
- H+ [cytoplasm] + Thiamin [periplasm] ⇌ H+ [periplasm] + Thiamin [cytoplasm]. Thiamine Transport in via Proton Antiport, periplasmatic, no gene assigned.
- L-threonine [extracellular] ⇌ L-threonine [periplasm]. L-threonine diffusion extracellular to periplasm, no gene assigned.
- H+ [periplasm] + L-threonine [periplasm] ⇌ H+ [cytoplasm] + L-threonine [cytoplasm]. L-threonine reversible transport via proton symport, periplasmatic, no gene assigned.
- Thymidine [extracellular] ⇌ Thymidine [periplasm]. Thymidine diffusion extracellular to periplasm, no gene assigned.
- H+ [periplasm] + Thymidine [periplasm] ⇌ H+ [cytoplasm] + Thymidine [cytoplasm]. Thymidine Transport in via Proton Symport Reversible, periplasmatic, no gene assigned.
- Trimethylamine N-oxide [extracellular] ⇌ Trimethylamine N-oxide [periplasm]. Trimethylamine N-oxide diffusion extracellular to periplasm, no gene assigned.
- trimethylamine [extracellular] ⇌ trimethylamine [periplasm]. trimethylamine diffusion extracellular to periplasm, no gene assigned.
- H+ [periplasm] + trimethylamine [periplasm] ⇌ H+ [cytoplasm] + trimethylamine [cytoplasm]. Trimethylamine transport via proton symport, reversible, periplasmatic, no gene assigned.
- Trehalose [extracellular] ⇌ Trehalose [periplasm]. Trehalose diffusion extracellular to periplasm, no gene assigned.
- Phosphoenolpyruvate [cytoplasm] + Trehalose [periplasm] → Pyruvate [cytoplasm] + alpha,alpha-Trehalose 6-phosphate [cytoplasm]. trehalose transport via PEP:Pyr PTS, periplasmatic (EC 2.7.1.69), no gene assigned.
- L-tryptophan [extracellular] ⇌ L-tryptophan [periplasm]. L-tryptophan diffusion extracellular to periplasm, no gene assigned.
- H+ [periplasm] + L-tryptophan [periplasm] ⇌ H+ [cytoplasm] + L-tryptophan [cytoplasm]. L-tryptophan reversible transport via proton symport, periplasmatic, no gene assigned.
- thiosulfate(2-) [extracellular] ⇌ thiosulfate(2-) [periplasm]. thiosulfate(2-) diffusion extracellular to periplasm, no gene assigned.
- ATP [cytoplasm] + H2O [cytoplasm] + thiosulfate(2-) [periplasm] → ADP [cytoplasm] + H+ [cytoplasm] + phosphate [cytoplasm] + thiosulfate(2-) [cytoplasm]. thiosulfate transport via ABC system, periplasmatic (EC 3.6.3.25), no gene assigned.
- tetradecanoate (n-C14:0) [extracellular] ⇌ tetradecanoate (n-C14:0) [periplasm]. tetradecanoate (n-C14:0) diffusion extracellular to periplasm, no gene assigned.
- H+ [periplasm] + tetradecanoate (n-C14:0) [periplasm] → H+ [cytoplasm] + tetradecanoate (n-C14:0) [cytoplasm]. Tetradecanoate transport via proton symport, periplasmatic, no gene assigned.
- Tyramine [extracellular] ⇌ Tyramine [periplasm]. tyraminium diffusion extracellular to periplasm, no gene assigned.
- H+ [periplasm] + Tyramine [periplasm] ⇌ H+ [cytoplasm] + Tyramine [cytoplasm]. Tyramine transport in via proton symport reversible, periplasmatic, no gene assigned.
- L-tyrosine [extracellular] ⇌ L-tyrosine [periplasm]. L-tyrosine diffusion extracellular to periplasm, no gene assigned.
- H+ [periplasm] + L-tyrosine [periplasm] ⇌ H+ [cytoplasm] + L-tyrosine [cytoplasm]. L-tyrosine reversible transport via proton symport, periplasmatic, no gene assigned.
- uracil [extracellular] ⇌ uracil [periplasm]. uracil diffusion extracellular to periplasm, no gene assigned.
- H+ [periplasm] + uracil [periplasm] → H+ [cytoplasm] + uracil [cytoplasm]. uracil transport in via proton symport, periplasmatic, no gene assigned.
- Urea [extracellular] ⇌ Urea [periplasm]. Urea diffusion extracellular to periplasm, no gene assigned.
- Urea [periplasm] ⇌ Urea [cytoplasm]. Urea Transport via Facilitate Diffusion, periplasmatic, no gene assigned.
- Uridine [extracellular] ⇌ Uridine [periplasm]. Uridine diffusion extracellular to periplasm, no gene assigned.
- H+ [periplasm] + Uridine [periplasm] ⇌ H+ [cytoplasm] + Uridine [cytoplasm]. Uridine Transport in via Proton Symport Reversible, periplasmatic, no gene assigned.
- L-valine [extracellular] ⇌ L-valine [periplasm]. L-valine diffusion extracellular to periplasm, no gene assigned.
- ATP [cytoplasm] + H2O [cytoplasm] + L-valine [periplasm] → ADP [cytoplasm] + H+ [cytoplasm] + phosphate [cytoplasm] + L-valine [cytoplasm]. L-valine transport via ABC system, periplasmatic, no gene assigned.
- H+ [periplasm] + L-valine [periplasm] ⇌ H+ [cytoplasm] + L-valine [cytoplasm]. L-valine reversible transport via proton symport, periplasmatic, no gene assigned.
- Sodium [periplasm] + L-valine [periplasm] → Sodium [cytoplasm] + L-valine [cytoplasm]. L-Valine Transport in via Sodium Symport, periplasmatic, no gene assigned.
- Xanthine [extracellular] ⇌ Xanthine [periplasm]. Xanthine diffusion extracellular to periplasm, no gene assigned.
- H+ [periplasm] + Xanthine [periplasm] → H+ [cytoplasm] + Xanthine [cytoplasm]. xanthine transport in via proton symport, periplasmatic, no gene assigned.
- Xylooligosaccharide, xylotetraose [extracellular] ⇌ Xylooligosaccharide, xylotetraose [periplasm]. Xylooligosaccharide, xylotetraose diffusion extracellular to periplasm, no gene assigned.
- ATP [cytoplasm] + H2O [cytoplasm] + Xylooligosaccharide, xylotetraose [periplasm] → ADP [cytoplasm] + H+ [cytoplasm] + phosphate [cytoplasm] + Xylooligosaccharide, xylotetraose [cytoplasm]. Xylotetraose transport via ABC system, periplasmatic, no gene assigned.
- aldehydo-D-xylose [extracellular] ⇌ aldehydo-D-xylose [periplasm]. aldehydo-D-xylose diffusion extracellular to periplasm, no gene assigned.
- ATP [cytoplasm] + H2O [cytoplasm] + aldehydo-D-xylose [periplasm] → ADP [cytoplasm] + H+ [cytoplasm] + phosphate [cytoplasm] + aldehydo-D-xylose [cytoplasm]. D-xylose transport via ABC system, periplasmatic, no gene assigned.
- aldehydo-D-xylose [periplasm] ⇌ aldehydo-D-xylose [cytoplasm]. D-Xylose Reversible Transport, periplasmatic, no gene assigned.
- Zinc [extracellular] ⇌ Zinc [periplasm]. Zinc diffusion extracellular to periplasm, no gene assigned.
- ATP [cytoplasm] + H2O [cytoplasm] + Zinc [periplasm] → ADP [cytoplasm] + H+ [cytoplasm] + phosphate [cytoplasm] + Zinc [cytoplasm]. zinc transport via ABC system, periplasmatic (EC 3.6.3.5), no gene assigned.

Subsystem: Transport, periplasmatic